Glutathione metabolism in Cryptococcus neoformans var. neoformans serotype D (strain JEC21 / ATCC MYA-565)
Subsystem of Path2Models BMID000000140372, a genome-scale metabolic model of Cryptococcus neoformans var. neoformans serotype D (strain JEC21 / ATCC MYA-565). It holds 20 reactions and 20 genes.
The model assigns no subsystems; reactions are grouped by the KEGG pathway of their KEGG reaction, so a group may be only a fragment of its pathway. Arrows are two-way because the pipeline did not curate directions.

1. D-glucose-6-phosphate:NADP+ 1-oxidoreductase (MNXR2456_i), EC 1.1.1.49
   H(+) + 6-O-phosphono-D-glucono-1,5-lactone + NADPH <-> NADP(+) + beta-D-glucose 6-phosphate(2-)  (intracellular)
   Genes: CNG03280
   KEGG R00835, R02736

2. 6-phospho-D-gluconate:NADP+ 2-oxidoreductase (decarboxylating) (MNXR2793_i), EC 1.1.1.-, 1.1.1.44
   CO(2) + D-ribulose 5-phosphate(2-) + NADPH <-> 6-phosphonatooxy-D-gluconate + NADP(+)  (intracellular)
   Genes: CNK01050
   KEGG R01528

3. Isocitrate:NADP+ oxidoreductase (decarboxylating) (MNXR31729_i), EC 1.1.1.42
   CO(2) + 2-oxoglutarate + NADPH <-> NADP(+) + isocitrate(3-)  (intracellular)
   Genes: CNB04090 or CNA04610 or CNJ02060
   KEGG R00267

4. glutathione:NADP+ oxidoreductase (MNXR2826_i), EC 1.6.4.2, 1.8.1.7
   H(+) + glutathione disulfide(2-) + NADPH <-> NADP(+) + 2 glutathione  (intracellular)
   Genes: CNE01560
   KEGG R00115

5. glutathione:hydrogen-peroxide oxidoreductase (MNXR2828_i), EC 1.11.1.9
   hydrogen peroxide + 2 glutathione <-> glutathione disulfide(2-) + 2 H2O  (intracellular)
   Genes: CNE00580
   KEGG R00274

6. gamma-L-glutamyl-L-cysteine:glycine ligase (ADP-forming) (MNXR2832_i), EC 6.3.2.3
   H(+) + glutathione + ADP + phosphate <-> glycine + ATP + L-gamma-glutamyl-L-cysteinate(1-)  (intracellular)
   Genes: CNJ00850
   KEGG R00497

7. L-glutamate:L-cysteine gamma-ligase (ADP-forming) (MNXR32879_i), EC 6.3.2.2
   H(+) + L-gamma-glutamyl-L-cysteinate(1-) + ADP + phosphate <-> ATP + L-cysteine zwitterion + L-glutamate  (intracellular)
   Genes: CNN00350
   KEGG R00894

8. (5-Glutamyl)-peptide:amino-acid 5-glutamyltransferase (MNXR48635_i), EC 2.3.2.2
   H2O + R-S-Glutathione <-> H(+) + R-S-Cysteinylglycine + L-glutamate  (intracellular)
   Genes: CNC05010 or CND01560 or CNG04350
   KEGG R03916

9. glutathione gamma-glutamylaminopeptidase (MNXR31648_i), EC 2.3.2.2, 3.4.11.4, 3.4.19.13
   H2O + glutathione <-> L-cysteinylglycine + L-glutamate  (intracellular)
   Genes: CNC05010 or CND01560 or CNG04350
   KEGG R00494

10. glutathione:L-amino-acid 5-glutamyltransferase (MNXR54737_i), EC 2.3.2.2
   H(+) + an L-amino acid + glutathione <-> 5-L-glutamyl amino acid + L-cysteinylglycine  (intracellular)
   Genes: CNC05010 or CND01560 or CNG04350
   KEGG R01262

11. 5-oxo-L-proline amidohydrolase (ATP-hydrolysing) (MNXR33124_i), EC 3.5.2.9
   2 H2O + ATP + 5-oxo-L-prolinate <-> H(+) + ADP + L-glutamate + phosphate  (intracellular)
   Genes: CNE00950
   KEGG R00251

12. RX:glutathione R-transferase (MNXR51629_i), EC 2.5.1.18
   hexyl group + R-S-Glutathione <-> glutathione + RX  (intracellular)
   Genes: CNI04380 or CNK02140
   KEGG R03522

13. trypanathione:NADP+ oxidoreductase (MNXR15452_i), EC 1.8.1.12
   H(+) + trypanothione disulfide(1+) + NADPH <-> trypanothione(1+) + NADP(+)  (intracellular)
   Genes: CNE03330 or CNK01530 or CNK02580
   KEGG R03821

14. 2'-deoxyribonucleoside-diphosphate:trypanothione-disulfide 2'-oxidoreductase (MNXR18054_i), EC 1.17.4.1
   H2O + 2'-deoxyribonucleoside diphosphate + trypanothione disulfide(1+) <-> trypanothione(1+) + ribonucleoside diphosphate  (intracellular)
   Genes: CNE03330 or CNK01530 or CNK02580
   KEGG R08364

15. trypanothione:hydroperoxide oxidoreductase (MNXR60754_i), EC 1.11.1.15
   H2O + trypanothione disulfide(1+) + a primary alcohol <-> trypanothione(1+) + alkyl hydroperoxide  (intracellular)
   Genes: CNE03330 or CNK01530 or CNK02580
   KEGG R08362

16. 2'-deoxyribonucleoside-diphosphate:tryparedoxin-disulfide 2'-oxidoreductase (MNXR18053_i), EC 1.17.4.1
   H2O + 2'-deoxyribonucleoside diphosphate + Tryparedoxin disulfide <-> ribonucleoside diphosphate + Tryparedoxin  (intracellular)
   Genes: CNE03330 or CNK01530 or CNK02580
   KEGG R08363

17. L-ornithine carboxy-lyase (putrescine-forming) (MNXR3986_i), EC 4.1.1.17
   H(+) + L-ornithinium(1+) <-> putrescine + CO(2)  (intracellular)
   Genes: CNC04890
   KEGG R00670

18. S-adenosylmethioninamine:putrescine 3-aminopropyltransferase (MNXR4892_i), EC 2.5.1.16
   H(+) + spermidine(3+) + 5'-S-methyl-5'-thioadenosine <-> putrescine + S-adenosylmethioninaminium  (intracellular)
   Genes: CNG01150
   KEGG R01920

19. S-adenosylmethioninamine:spermidine 3-aminopropyltransferase (MNXR4895_i), EC 2.5.1.16, 2.5.1.22
   H(+) + 5'-S-methyl-5'-thioadenosine + spermine(4+) <-> spermidine(3+) + S-adenosylmethioninaminium  (intracellular)
   Genes: CNG01150
   KEGG R02869

20. S-adenosylmethioninamine:cadaverine 3-aminopropyltransferase (MNXR60752_i), EC 2.5.1.16
   H(+) + 5'-S-methyl-5'-thioadenosine + aminopropylcadaverine <-> S-adenosylmethioninaminium + cadaverine  (intracellular)
   Genes: CNG01150
   KEGG R08359

Genes: CNK01050, CNG03280, CNG01150, CNC04890, CNC05010, CND01560, CNG04350, CNE00580, CNB04090, CNA04610, CNJ02060, CNJ00850, CNN00350, CNE00950, CNI04380, CNK02140, CNE01560, CNE03330, CNK01530, CNK02580